Glucosinolate biosynthesis in Streptococcus pyogenes serotype M12 (strain MGAS9429)
Subsystem of Path2Models BMID000000140407, a genome-scale metabolic model of Streptococcus pyogenes serotype M12 (strain MGAS9429). It holds 3 reactions and 3 genes.
The model assigns no subsystems; reactions are grouped by the KEGG pathway of their KEGG reaction, so a group may be only a fragment of its pathway. Arrows are two-way because the pipeline did not curate directions.

1. L-Valine:2-oxoglutarate aminotransferase (MNXR32586_i), EC 2.6.1.42, 2.6.1.6
   3-methyl-2-oxobutanoate + L-glutamate <=> L-valine zwitterion + 2-oxoglutarate  (intracellular)
   Genes: MGAS9429_Spy0769 or MGAS9429_Spy1514 or MetaCyc_GHLY_826_MONOMER
   KEGG R01214

2. L-Isoleucine:2-oxoglutarate aminotransferase (MNXR31743_i), EC 2.6.1.42, 2.6.1.67
   2-oxoglutarate + L-isoleucine zwitterion <=> (S)-3-methyl-2-oxovalerate + L-glutamate  (intracellular)
   Genes: MGAS9429_Spy0769 or MetaCyc_GHLY_826_MONOMER
   KEGG R02199

3. L-Leucine:2-oxoglutarate aminotransferase (MNXR31792_i), EC 2.6.1.42, 2.6.1.6, 2.6.1.67
   4-methyl-2-oxopentanoate + L-glutamate <=> L-leucine zwitterion + 2-oxoglutarate  (intracellular)
   Genes: MGAS9429_Spy0769 or MetaCyc_GHLY_826_MONOMER
   KEGG R01090

Genes: MGAS9429_Spy0769, MGAS9429_Spy1514, MetaCyc_GHLY_826_MONOMER